Fatty acid elongation in Lactobacillus crispatus
Subsystem of Lactobacillus crispatus strain UMNLC21 (Tjmoutinho/Lactobacillus), a genome-scale metabolic model of Lactobacillus crispatus. It holds 6 reactions and 1 gene.
The model file names no subsystems; reactions are grouped by the subsystem or pathway that their identifiers have in BiGG, VMH, KEGG or MetaCyc, so a group may be only a fragment of its pathway.

1. Hexanoyl-CoA:acetyl-CoA C-acyltransferase, EC 2.3.1.16
   Acetyl-CoA + Hexanoyl-CoA ⇌ CoA + 3-Oxooctanoyl-CoA  (cytosol)
   Genes: 47770__SBML_DOTUSBML_DOT__peg_._878

2. Octanoyl-CoA:acetyl-CoA C-acyltransferase, EC 2.3.1.16
   Acetyl-CoA + Octanoyl-CoA ⇌ CoA + 3-Oxodecanoyl-CoA  (cytosol)
   Genes: 47770__SBML_DOTUSBML_DOT__peg_._878

3. myristoyl-CoA:acetylCoA C-myristoyltransferase, EC 2.3.1.155, 2.3.1.16
   Acetyl-CoA + Myristoyl-CoA ⇌ CoA + 3-Oxopalmitoyl-CoA  (cytosol)
   Genes: 47770__SBML_DOTUSBML_DOT__peg_._878

4. Decanoyl-CoA:acetyl-CoA C-acyltransferase, EC 2.3.1.16
   Acetyl-CoA + Decanoyl-CoA ⇌ CoA + 3-Oxododecanoyl-CoA  (cytosol)
   Genes: 47770__SBML_DOTUSBML_DOT__peg_._878

5. butanoyl-CoA:acetyl-CoA C-butanoyltransferase, EC 2.3.1.16, 2.3.1.9
   Acetyl-CoA + Butyryl-CoA ⇌ CoA + 3-Oxohexanoyl-CoA  (cytosol)
   Genes: 47770__SBML_DOTUSBML_DOT__peg_._878 or 47770__SBML_DOTUSBML_DOT__peg_._878

6. Lauroyl-CoA:acetyl-CoA C-acyltransferase, EC 2.3.1.16
   Acetyl-CoA + Lauroyl-CoA ⇌ CoA + 3-Oxotetradecanoyl-CoA  (cytosol)
   Genes: 47770__SBML_DOTUSBML_DOT__peg_._878